ARGSYN-SUCC-PWY in an organism or community that the file does not name
Subsystem of Mada85 (Talon-Jost/SynCom), a genome-scale metabolic model of an organism or community that the file does not name. It holds 5 reactions and 5 genes.

1. hydrogen-carbonate:L-glutamine amido-ligase (ADP-forming, carbamate-phosphorylating) (rxn00414_c0), EC 6.3.5.5, 2.7.2.9
   H2O + 2 ATP + L-Glutamine + H2CO3 -> Phosphate + 2 H+ + 2 ADP + L-Glutamate + Carbamoylphosphate  (cytosol)
   Genes: gnl_DSMZ_unitig_0_quiver_consensus_1835016_1831717 and gnl_DSMZ_unitig_0_quiver_consensus_1836146_1835043
   KEGG R00575; MetaNetX MNXR96485

2. N2-succinyl-L-ornithine:2-oxoglutarate 5-aminotransferase (rxn02944_c0), EC 2.6.1.81
   2-Oxoglutarate + N2-Succinyl-L-ornithine <-> L-Glutamate + N-Succinyl-L-glutamate 5-semialdehyde  (cytosol)
   Genes: gnl_DSMZ_unitig_0_quiver_consensus_1896369_1895233
   KEGG R04217; MetaNetX MNXR104477

3. L-Citrulline:L-aspartate ligase (AMP-forming) (rxn01434_c0), EC 6.3.4.5
   ATP + L-Aspartate + Citrulline -> PPi + 2 H+ + AMP + L-Argininosuccinate  (cytosol)
   Genes: gnl_DSMZ_unitig_0_quiver_consensus_1946682_1948106
   MetaNetX MNXR95949

4. 2-(Nomega-L-arginino)succinate arginine-lyase (fumarate-forming) (rxn00802_c0), EC 4.3.2.1
   L-Argininosuccinate <-> Fumarate + L-Arginine  (cytosol)
   Genes: gnl_DSMZ_unitig_0_quiver_consensus_1893723_1892323
   MetaNetX MNXR95948

5. rxn07456 (rxn07456_c0), EC 6.3.5.5, 2.7.2.9
   NH3 + 2 ATP + H2CO3 -> Phosphate + 2 H+ + 2 ADP + Carbamoylphosphate  (cytosol)
   Genes: gnl_DSMZ_unitig_0_quiver_consensus_1835016_1831717 and gnl_DSMZ_unitig_0_quiver_consensus_1836146_1835043
   KEGG R07641; MetaNetX MNXR96486